One subsystem of AGORA2 Escherichia coli 2867750, a genome-scale metabolic model of Escherichia coli 2867750, version 2.01: 18 reactions and 26 genes.

1. 5-Hydroxy-L-Tryptophan Decarboxy-Lyase, EC 4.1.1.28
   5-hydroxy-L-tryptophan + H+ => CO2 + Serotonin  (cytosol)
   Genes: WP_001005579.1 or EC2867750_RS22975

2. 5-Hydroxykynurenamine Decarboxy-Lyase, EC 4.1.1.28
   5-hydroxykynurenine + H+ => 5-Hydroxykynurenamine + CO2  (cytosol)
   Genes: EC2867750_RS22975 or WP_001005579.1

3. Acetyl Coenzyme A C-Acetyltransferase, EC 2.3.1.9
   2 Acetyl-CoA <=> Acetoacetyl-CoA + CoA  (cytosol)
   Genes: (EC2867750_RS22335 or WP_001707214.1 or WP_000438743.1 or EC2867750_RS13680) or (EC2867750_RS16750 or EC2867750_RS13680 or EC2867750_RS22335 or WP_000656029.1)

4. anthranilate synthase, EC 4.1.3.27
   chorismate + L-glutamine => anthranilate + L-glutamate + H+ + Pyruvate  (cytosol)
   Genes: 1116031.3.1349_2_5.peg or 1116031.3.1350_1.peg

5. anthranilate phosphoribosyltransferase, EC 2.4.2.18
   anthranilate + 5-Phospho-alpha-D-ribose 1-diphosphate => Diphosphate + N-(5-Phospho-D-ribosyl)anthranilate  (cytosol)
   Genes: 1116031.3.1349_2_5.peg

6. phosphoribosylanthranilate isomerase, EC 5.3.1.24
   N-(5-Phospho-D-ribosyl)anthranilate <=> 1-(2-Carboxyphenylamino)-1-deoxy-D-ribulose 5-phosphate  (cytosol)
   Genes: 1116031.3.1348_9_6.peg

7. indole-3-glycerol-phosphate synthase, EC 4.1.1.48
   1-(2-Carboxyphenylamino)-1-deoxy-D-ribulose 5-phosphate + H+ => C-(3-Indolyl)-glycerol 3-phosphate + CO2 + H2O  (cytosol)
   Genes: 1116031.3.1348_9_6.peg

8. tryptophan synthase (indoleglycerol phosphate), EC 4.2.1.20
   C-(3-Indolyl)-glycerol 3-phosphate + L-serine => Glyceraldehyde 3-phosphate + H2O + L-tryptophan  (cytosol)
   Genes: 1116031.3.1346_10.peg or 1116031.3.1347_11.peg

9. (1S,2R)-1-C-(indol-3-yl)glycerol 3-phosphate, EC 4.2.1.20
   C-(3-Indolyl)-glycerol 3-phosphate <=> Glyceraldehyde 3-phosphate + Indole  (cytosol)
   Genes: (EC2867750_RS06900 and EC2867750_RS06895) or EC2867750_RS01910

10. tryptophan synthase (indole), EC 4.2.1.122, 4.2.1.20
   Indole + L-serine => H2O + L-tryptophan  (cytosol)
   Genes: (EC2867750_RS06900 and EC2867750_RS06895) or EC2867750_RS01910

11. L-Tryptophan Decarboxy-Lyase, EC 4.1.1.28
   H+ + L-tryptophan => CO2 + Tryptamine  (cytosol)
   Genes: EC2867750_RS22975 or WP_001005579.1

12. Tryptophan 2-monooxygenase, EC 1.13.12.3
   O2 + L-tryptophan => CO2 + H2O + Indole-3-acetamide  (cytosol)

13. Tryptophanase (L-tryptophan) irreversible
   H2O + L-tryptophan => Indole + Ammonium + Pyruvate  (cytosol)

14. anthranilate synthase 2, EC 4.1.3.27
   chorismate + Ammonium => anthranilate + H2O + H+ + Pyruvate  (cytosol)
   Genes: (EC2867750_RS06915 and EC2867750_RS06910) or (EC2867750_RS01700 or WP_000052146.1)

15. 5-(2-Formylethyl)-4,6-dihydroxypicolinate: NADP+ Oxidoreductase
   5-(beta-Formylethyl)-4,6-dihydroxypicolinate + H2O + NADP+ <=> 5-(beta-Carboxyethyl)-4,6-dihydroxypicolinate + 2 H+ + NADPH  (cytosol)
   Genes: WP_001289162.1 or EC2867750_RS20080 or WP_001375360.1

16. 5-(2-Formylethyl)-4,6-dihydroxypicolinate: NAD+ Oxidoreductase
   5-(beta-Formylethyl)-4,6-dihydroxypicolinate + H2O + NAD+ <=> 5-(beta-Carboxyethyl)-4,6-dihydroxypicolinate + 2 H+ + NADH  (cytosol)
   Genes: WP_001289162.1 or EC2867750_RS20080 or WP_001375360.1

17. Catalase, EC 1.11.1.6
   2 3-hydroxyanthranilate + 4 O2 => Cinnavalininate + 2 Hydrogen peroxide + 4 H+ + 2 superoxide  (cytosol)
   Genes: EC2867750_RS22905 or EC2867750_RS10140

18. Picolinic Acid Decarboxylase, EC 4.1.1.45
   cis,cis-2-amino-3-(3-oxoprop-1-enyl)but-2-enedioate + H+ => 2-aminomuconate 6-semialdehyde(1-) + CO2  (cytosol)
   Genes: WP_001265681.1

Subsystem: Tryptophan metabolism